One subsystem of Caccosoma_faecigallinarum_corn_gapFilled_adapted (ParkinsonLab/Chicken_microbiome), a genome-scale metabolic model of an organism or community that the file does not name: 13 reactions and 3 genes.

- Phosphate + Adenosine <=> Adenine + Ribose 1-phosphate in the cytosol. Adenosine:phosphate alpha-D-ribosyltransferase (EC 2.4.2.1), encoded by k141_161_36099_36797.
- PRPP + Adenine => H+ + AMP + PPi in the cytosol. AMP:diphosphate phospho-D-ribosyltransferase (EC 2.4.2.7), encoded by k141_203_27699_27190.
- Phosphate + Deoxyadenosine <=> Adenine + deoxyribose-1-phosphate in the cytosol. Deoxyadenosine:orthophosphate ribosyltransferase (EC 2.4.2.1), encoded by k141_161_36099_36797.
- Phosphate + Deoxyguanosine <=> Guanine + deoxyribose-1-phosphate in the cytosol. Deoxyguanosine:orthophosphate ribosyltransferase (EC 2.4.2.2, 2.4.2.4), encoded by k141_161_36099_36797 or k141_215_21885_23042.
- PRPP + Guanine => H+ + PPi + GMP in the cytosol. GMP:diphosphate 5-phospho-alpha-D-ribosyltransferase (EC 2.4.2.7), encoded by k141_203_27699_27190.
- Phosphate + Guanosine <=> Ribose 1-phosphate + Guanine in the cytosol. guanosine:phosphate alpha-D-ribosyltransferase (EC 2.4.2.1), encoded by k141_161_36099_36797.
- Phosphate + Inosine <=> Ribose 1-phosphate + HYXN in the cytosol. inosine:phosphate alpha-D-ribosyltransferase (EC 2.4.2.1), encoded by k141_161_36099_36797.
- Phosphate + Deoxyinosine <=> deoxyribose-1-phosphate + HYXN in the cytosol. Deoxyinosine:orthophosphate ribosyltransferase (EC 2.4.2.2, 2.4.2.4), encoded by k141_161_36099_36797 or k141_215_21885_23042.
- Phosphate + Deoxyuridine <=> Uracil + deoxyribose-1-phosphate in the cytosol. deoxyuridine:orthophosphate 2-deoxy-D-ribosyltransferase (EC 2.4.2.2, 2.4.2.4), encoded by k141_161_36099_36797 or k141_215_21885_23042.
- Phosphate + Nebularine <=> Ribose 1-phosphate + Purine in the cytosol. purine-nucleoside:phosphate ribosyltransferase (EC 2.4.2.1), encoded by k141_161_36099_36797.
- Phosphate + N-Ribosylnicotinamide => H+ + Ribose 1-phosphate + Nicotinamide in the cytosol. N-Ribosylnicotinamide:orthophosphate ribosyltransferase (EC 2.4.2.1), encoded by k141_161_36099_36797.
- Phosphate + Nicotinate D-ribonucleoside => H+ + Ribose 1-phosphate + Niacin in the cytosol. Nicotinate D-ribonucleoside:orthophosphate ribosyltransferase (EC 2.4.2.1), encoded by k141_161_36099_36797.
- Phosphate + Xanthosine => Ribose 1-phosphate + XAN in the cytosol. Xanthosine:orthophosphate ribosyltransferase (EC 2.4.2.1), encoded by k141_161_36099_36797.

Subsystem: guanine and guanosine salvage